One subsystem of BiGGr 562_50567, a genome-scale metabolic model of Escherichia coli (genome 562.50567): 12 reactions and 14 genes.
The model file names no subsystems; reactions are grouped by the subsystem or pathway that their identifiers have in BiGG, VMH, KEGG or MetaCyc, so a group may be only a fragment of its pathway.

- D-glucopyranose 6-phosphate(2-) + NADP(3-) <=> 6-O-phosphonato-D-glucono-1,5-lactone(2-) + hydron + NADPH(4-) in the cytosol. glucose 6-phosphate dehydrogenase (EC 1.1.1.363, 1.1.1.49), encoded by DKLOCOCN_02451.
- 6-O-phosphonato-D-glucono-1,5-lactone(2-) + H2O => 6-phosphonatooxy-D-gluconate + hydron in the cytosol. 6-phosphogluconolactonase (EC 3.1.1.31), encoded by DKLOCOCN_03619.
- 6-phosphonatooxy-D-gluconate => 2-dehydro-3-deoxy-6-phosphonato-D-gluconate(3-) + H2O in the cytosol. 6-phosphogluconate dehydratase (EC 4.2.1.12), encoded by DKLOCOCN_02452.
- 2-dehydro-3-deoxy-6-phosphonato-D-gluconate(3-) => glyceraldehyde 3-phosphate(2-) + pyruvate in the cytosol. 2-dehydro-3-deoxy-phosphogluconate aldolase (EC 4.1.2.14, 4.1.2.55), encoded by DKLOCOCN_02453.
- glyceraldehyde 3-phosphate(2-) + sedoheptulose 7-phosphate(2-) <=> D-erythrose 4-phosphate(2-) + beta-D-fructofuranose 6-phosphate(2-) in the cytosol. transaldolase (EC 2.2.1.2), encoded by DKLOCOCN_04365 or DKLOCOCN_01743.
- sedoheptulose 1,7-bisphosphate(4-) <=> glycerone phosphate(2-) + D-erythrose 4-phosphate(2-) in the cytosol. Sedoheptulose 1,7-bisphosphate D-glyceraldehyde-3-phosphate-lyase (EC 4.1.2, 4.1.2.13), encoded by DKLOCOCN_01205.
- D-erythrose 4-phosphate(2-) + D-xylulose 5-phosphate(2-) <=> beta-D-fructofuranose 6-phosphate(2-) + glyceraldehyde 3-phosphate(2-) in the cytosol. transketolase (EC 2.2.1.1), encoded by DKLOCOCN_01190 or DKLOCOCN_01742.
- D-ribofuranose 5-phosphate(2-) + D-xylulose 5-phosphate(2-) <=> glyceraldehyde 3-phosphate(2-) + sedoheptulose 7-phosphate(2-) in the cytosol. transketolase (EC 2.2.1.1), encoded by DKLOCOCN_01190 or DKLOCOCN_01742.
- ATP(4-) + sedoheptulose 7-phosphate(2-) => ADP(3-) + hydron + sedoheptulose 1,7-bisphosphate(4-) in the cytosol. phosphofructokinase (s7p) (EC 2.7.1, 2.7.1.11), encoded by DKLOCOCN_05002.
- 6-phosphonatooxy-D-gluconate + NADP(3-) => CO2 + NADPH(4-) + D-ribulose 5-phosphate(2-) in the cytosol. phosphogluconate dehydrogenase (EC 1.1.1.351, 1.1.1.44), encoded by DKLOCOCN_02216.
- D-ribulose 5-phosphate(2-) <=> D-xylulose 5-phosphate(2-) in the cytosol. ribulose 5-phosphate 3-epimerase (EC 5.1.3.1), encoded by DKLOCOCN_00662.
- D-ribofuranose 5-phosphate(2-) <=> D-ribulose 5-phosphate(2-) in the cytosol. ribose-5-phosphate isomerase (EC 5.3.1.6), encoded by DKLOCOCN_01213 or DKLOCOCN_04789.

Genes: DKLOCOCN_05002, DKLOCOCN_02453, DKLOCOCN_03619, DKLOCOCN_00662, DKLOCOCN_04365, DKLOCOCN_01743, DKLOCOCN_01190, DKLOCOCN_01742, DKLOCOCN_02452, DKLOCOCN_02216, DKLOCOCN_02451, DKLOCOCN_01205, DKLOCOCN_01213, DKLOCOCN_04789

Subsystem: Pentose phosphate pathway